Published model iIT341: Purine and Pyrimidine Biosynthesis
Organism: Helicobacter pylori 26695
18 reactions and 11 genes.
The model file names no subsystems; reactions are grouped by the subsystem or pathway that their identifiers have in BiGG, VMH, KEGG or MetaCyc, so a group may be only a fragment of its pathway.

1. adenylosuccinate lyase (ADSL2r), EC 4.3.2.2
   (S)-2-[5-Amino-1-(5-phospho-D-ribosyl)imidazole-4-carboxamido]succinate <=> 5-Amino-1-(5-Phospho-D-ribosyl)imidazole-4-carboxamide + Fumarate  (cytosol)
   Genes: HP1112

2. phosphoribosylaminoimidazolecarboxamide formyltransferase (AICART), EC 2.1.2.3
   10-Formyltetrahydrofolate + 5-Amino-1-(5-Phospho-D-ribosyl)imidazole-4-carboxamide <=> 5-Formamido-1-(5-phospho-D-ribosyl)imidazole-4-carboxamide + 5,6,7,8-Tetrahydrofolate  (cytosol)

3. IMP cyclohydrolase (IMPC), EC 2.1.2.3, 3.5.4.10
   H2O + IMP <=> 5-Formamido-1-(5-phospho-D-ribosyl)imidazole-4-carboxamide  (cytosol)

4. adenylsuccinate lyase (ADSL1r), EC 4.3.2.2
   N6-(1,2-Dicarboxyethyl)-AMP <=> AMP + Fumarate  (cytosol)
   Genes: HP1112

5. phosphoribosylaminoimidazole carboxylase (mutase rxn) (AIRC3), EC 5.4.99.18
   5-amino-1-(5-phospho-D-ribosyl)imidazole-4-carboxylate <=> 5-phosphoribosyl-5-carboxyaminoimidazole  (cytosol)

6. aspartate carbamoyltransferase (ASPCT), EC 2.1.3.2
   L-Aspartate + Carbamoyl phosphate => N-Carbamoyl-L-aspartate + H+ + Phosphate  (cytosol)
   Genes: HP1084

7. dihydroorotase (DHORTS), EC 3.5.2.3
   (S)-Dihydroorotate + H2O <=> N-Carbamoyl-L-aspartate + H+  (cytosol)
   Genes: HP0581 and HP0266

8. orotidine-5'-phosphate decarboxylase (OMPDC), EC 4.1.1.23
   H+ + Orotidine 5'-phosphate => CO2 + UMP  (cytosol)
   Genes: HP0005

9. orotate phosphoribosyltransferase (ORPT), EC 2.4.2.10
   Orotidine 5'-phosphate + Diphosphate <=> Orotate + 5-Phospho-alpha-D-ribose 1-diphosphate  (cytosol)
   Genes: HP1257

10. glutamine phosphoribosyldiphosphate amidotransferase (GLUPRT), EC 2.4.2.14
   L-Glutamine + H2O + 5-Phospho-alpha-D-ribose 1-diphosphate => L-Glutamate + Diphosphate + 5-Phospho-beta-D-ribosylamine  (cytosol)

11. phosphoribosylglycinamide synthase (PRAGSr), EC 6.3.4.13
   ATP + Glycine + 5-Phospho-beta-D-ribosylamine <=> ADP + N1-(5-Phospho-D-ribosyl)glycinamide + H+ + Phosphate  (cytosol)
   Genes: HP1218

12. GAR transformylase-T (GART), EC 2.1.2, 2.1.2.-
   ATP + Formate + N1-(5-Phospho-D-ribosyl)glycinamide => ADP + N2-Formyl-N1-(5-phospho-D-ribosyl)glycinamide + H+ + Phosphate  (cytosol)

13. phosphoribosylformylglycinamidine synthase (PRFGS), EC 6.3.5.3
   ATP + N2-Formyl-N1-(5-phospho-D-ribosyl)glycinamide + L-Glutamine + H2O => ADP + 2-(Formamido)-N1-(5-phospho-D-ribosyl)acetamidine + L-Glutamate + H+ + Phosphate  (cytosol)

14. phosphoribosylaminoimidazole synthase (PRAIS), EC 6.3.3.1
   ATP + 2-(Formamido)-N1-(5-phospho-D-ribosyl)acetamidine => ADP + 5-amino-1-(5-phospho-D-ribosyl)imidazole + 2 H+ + Phosphate  (cytosol)

15. adenylosuccinate synthase (ADSS), EC 6.3.4.4
   L-Aspartate + GTP + IMP => N6-(1,2-Dicarboxyethyl)-AMP + GDP + 2 H+ + Phosphate  (cytosol)
   Genes: HP0255

16. GMP reductase (GMPR), EC 1.7.1.7
   GMP + 2 H+ + Nicotinamide adenine dinucleotide phosphate - reduced => IMP + Nicotinamide adenine dinucleotide phosphate + Ammonium  (cytosol)
   Genes: HP0854

17. IMP dehydrogenase (IMPD), EC 1.1.1.205
   H2O + IMP + Nicotinamide adenine dinucleotide => H+ + Nicotinamide adenine dinucleotide - reduced + Xanthosine 5'-phosphate  (cytosol)
   Genes: HP0829

18. GMP synthase (GMPS2), EC 6.3.5.2
   ATP + L-Glutamine + H2O + Xanthosine 5'-phosphate => AMP + L-Glutamate + GMP + 2 H+ + Diphosphate  (cytosol)
   Genes: HP0409